AGORA2 Streptococcus agalactiae STIR CD 17: Alanine and aspartate metabolism
Organism: Streptococcus agalactiae STIR CD 17
7 reactions and 7 genes.

1. Alanine Racemase, EC 5.1.1.1
   L-alanine ⇌ D-alanine  (cytosol)
   Genes: 1097670.3.721.peg
   Rhea 20252; KEGG R00401; MetaNetX MNXR95693

2. D-alanine--D-alanine ligase (EC 6.3.2.4)
   2 D-alanine + ATP → ADP + D-Alanyl-D-alanine + H+ + phosphate  (cytosol)
   MetaNetX MNXR614

3. Argininosuccinate Lyase, EC 4.3.2.1
   N(omega)-(L-Arginino)succinate ⇌ L-arginine + Fumarate  (cytosol)
   Genes: 1097670.3.1066_25.peg or 1097670.3.938_26.peg
   Rhea 24023; KEGG R01086; MetaNetX MNXR95948

4. Argininosuccinate Synthase, EC 6.3.4.5
   L-aspartate + ATP + L-citrulline → AMP + N(omega)-(L-Arginino)succinate + H+ + Diphosphate  (cytosol)
   Genes: 1097670.3.937_23.peg
   Rhea 10935; KEGG R01954; MetaNetX MNXR95949

5. asparagine synthetase, EC 6.3.1.1
   L-aspartate + ATP + Ammonium → AMP + L-asparagine + H+ + Diphosphate  (cytosol)
   Genes: 1097670.3.199.peg
   MetaNetX MNXR81756

6. L-Asparagine Amidohydrolase / Cyanoamino Acid Metabolism / Nitrogen Metabolism Ec:3.5.1.1 Ec:3.5.1.38
   L-asparagine + H2O → L-aspartate + Ammonium  (cytosol)
   Genes: 1097670.3.726_15.peg
   MetaNetX MNXR81754

7. Aspartate Transaminase, EC 2.6.1.1
   2-Oxoglutarate + L-aspartate ⇌ L-glutamate + Oxaloacetate  (cytosol)
   Genes: 1097670.3.124.peg
   Rhea 21827; KEGG R00355; MetaNetX MNXR96079

Genes: 1097670.3.721.peg, 1097670.3.1066_25.peg, 1097670.3.938_26.peg, 1097670.3.937_23.peg, 1097670.3.199.peg, 1097670.3.124.peg, 1097670.3.726_15.peg